One subsystem of 821.4651 (emmamglass/PATHGENN), a genome-scale metabolic model of Phocaeicola vulgatus: 11 reactions and 14 genes.
The model file names no subsystems; reactions are grouped by the subsystem or pathway that their identifiers have in BiGG, VMH, KEGG or MetaCyc, so a group may be only a fragment of its pathway.
Gene identifiers with a prefix, such as plv:ERIC2_c29870, appear to be sequence matches in KEGG and can belong to other species.

- 5-Amino-6--5-phosphoribitylaminouracil + H2O → Phosphate + 4--1-D-Ribitylamino-5-aminouracil in the cytosol. 5-amino-6-(5-phosphoribitylamino)uracil phosphatase (EC 3.1.3.-, 3.1.3.104), encoded by plv:ERIC2_c29870 or bco:Bcell_4192 or bvu:BVU_3160 or erm:EYR00_04730.
- 4--1-D-Ribitylamino-5-aminouracil + 3-4-dihydroxy-2-butanone4-phosphate → 2 H2O + Phosphate + H+ + 6-7-Dimethyl-8--1-D-ribityllumazine in the cytosol. 5-amino-6-(D-ribitylamino)uracil butanedionetransferase (EC 2.5.1.78), encoded by bvu:BVU_2618.
- 2 6-7-Dimethyl-8--1-D-ribityllumazine + H+ → Riboflavin + 4--1-D-Ribitylamino-5-aminouracil in the cytosol. 6,7-Dimethyl-8-(1-D-ribityl)lumazine:6,7-dimethyl-8-(1-D-ribityl) (EC 2.5.1.9), encoded by bvu:BVU_2721.
- CTP + Riboflavin ⇌ FMN + CDP in the cytosol. CTP:riboflavin 5'-phosphotransferase (EC 2.7.1.161), encoded by mhaz:BHR79_03515.
- H2O + FMN → Phosphate + H+ + Riboflavin in the cytosol. Fmn Hydrolase (EC 3.1.3.-, 3.1.3.102, 3.1.3.2), encoded by erm:EYR00_04730 or gps:C427_4072 or bvu:BVU_0533.
- ATP + Riboflavin ⇌ ADP + FMN in the cytosol. ATP:riboflavin 5'-phosphotransferase (EC 2.7.1.26), encoded by sbr:SY1_23010 or bvu:BVU_1300.
- ATP + FMN → PPi + FAD in the cytosol. ATP:FMN adenylyltransferase (EC 2.7.7.2), encoded by sbr:SY1_23010 or bvu:BVU_1300.
- D-Ribulose5-phosphate → 3-4-dihydroxy-2-butanone4-phosphate + Formate + H+ in the cytosol. 3,4-Dihydroxy-2-butanone 4-phosphate synthase (EC 4.1.99.12), encoded by bvu:BVU_0361 or bvu:BVU_0143.
- 3 H2O + GTP → 2,5-Diamino-6-(5'-phosphoribosylamino)-4-pyrimidineone + PPi + Formate + 3 H+ in the cytosol. GTP 7,8-8,9-dihydrolase (diphosphate-forming) (EC 3.5.4.25), encoded by bvu:BVU_0143.
- H2O + H+ + 2,5-Diamino-6-(5'-phosphoribosylamino)-4-pyrimidineone → 5-Amino-6--5-phosphoribosylaminouracil + NH3 in the cytosol. 2,5-Diamino-6-hydroxy-4-(5-phosphoribosylamino)-pyrimidine 2-aminohydrolase (EC 3.5.4.26), encoded by bvu:BVU_0864.
- NADP + 5-Amino-6--5-phosphoribitylaminouracil ⇌ NADPH + H+ + 5-Amino-6--5-phosphoribosylaminouracil in the cytosol. 5-Amino-6-(5-Phosphoribitylamino)Uracil:Nadp+ 1'-Oxidoreductase (EC 1.1.1.193), encoded by bvu:BVU_0864.

Subsystem: Riboflavin metabolism